871325.0 (lanl/friendlyNets): Glycerophospholipid metabolism
Organism: Bacteroides faecichinchillae
5 reactions and 8 genes.
The model file names no subsystems; reactions are grouped by the subsystem or pathway that their identifiers have in BiGG, VMH, KEGG or MetaCyc, so a group may be only a fragment of its pathway.

- Glycerophosphocholine + H2O -> Choline + H+ + Glycerol-3-phosphate in the cytosol. sn-Glycero-3-phosphocholine glycerophosphohydrolase (EC 3.1.4.2, 3.1.4.46), encoded by SHE79174.1 or SHF94351.1 or SHE29602.1 or SHE42213.1 or SHF25028.1.
- NADP + Glycerol-3-phosphate <-> NADPH + H+ + Glycerone-phosphate in the cytosol. sn-Glycerol-3-phosphate:NADP+ 2-oxidoreductase (EC 1.1.1.94), encoded by SHF02388.1.
- NAD + Glycerol-3-phosphate <-> NADH + H+ + Glycerone-phosphate in the cytosol. sn-Glycerol-3-phosphate:NAD+ 2-oxidoreductase (EC 1.1.1.8, 1.1.1.94), encoded by SHF02388.1.
- FAD + H+ + Glycerol-3-phosphate <-> Glycerone-phosphate + FADH2 in the cytosol. sn-Glycerol-3-phosphate:(acceptor) 2-oxidoreductase (EC 1.1.5.3, 1.1.99.5), encoded by SHE79316.1 or SHE79279.1.
- Glycerophosphoethanolamine + H2O -> Aminoethanol + H+ + Glycerol-3-phosphate in the cytosol. sn-Glycero-3-phosphoethanolamine glycerophosphohydrolase (EC 3.1.4.2, 3.1.4.46), encoded by SHE79174.1 or SHF94351.1 or SHE29602.1 or SHE42213.1 or SHF25028.1.

Genes: SHF02388.1, SHE79174.1, SHF94351.1, SHE29602.1, SHE42213.1, SHF25028.1, SHE79316.1, SHE79279.1